Path2Models BMID000000140886: Biosynthesis of siderophore group nonribosomal peptides
Organism: Salmonella typhimurium (strain D23580)
3 reactions and 8 genes.
The model assigns no subsystems; reactions are grouped by the KEGG pathway of their KEGG reaction, so a group may be only a fragment of its pathway. Arrows are two-way because the pipeline did not curate directions.

1. chorismate hydroxymutase, EC 5.4.4.2, 5.4.99.6
   chorismate(2-) <=> isochorismate(2-)  (intracellular)
   Genes: STMMW_06601 or STMMW_23341 or MetaCyc_GH9O_669_MONOMER or MetaCyc_GH9O_2961_MONOMER

2. Isochorismate pyruvate-hydrolase, EC 3.3.2.1
   H2O + isochorismate(2-) <=> 2,3-dihydroxy-2,3-dihydrobenzoate + pyruvate  (intracellular)
   Genes: STMMW_06621 or MetaCyc_GH9O_2959_MONOMER

3. 2,3-dihydro-2,3-dihydroxybenzoate:NAD+ oxidoreductase, EC 1.3.1.28
   H(+) + NADH(2-) + 2,3-dihydroxybenzoate <=> 2,3-dihydroxy-2,3-dihydrobenzoate + NAD(+)  (intracellular)
   Genes: STMMW_06631 or MetaCyc_GH9O_2958_MONOMER